One subsystem of Gut microbiome atlas model msp_0287, a genome-scale metabolic model of Alistipes ihumii (metagenomic species pangenome msp_0287): 15 reactions.
The model file names no subsystems; reactions are grouped by the subsystem or pathway that their identifiers have in BiGG, VMH, KEGG or MetaCyc, so a group may be only a fragment of its pathway.

1. (R)-2-Methyl-3-oxopropanoyl-CoA CoA-carbonylmutase, EC 5.4.99.2
   L-methylmalonyl-CoA <=> Succinyl-CoA  (cytosol)

2. L-Leucine:2-oxoglutarate aminotransferase, EC 2.6.1.42, 2.6.1.6, 2.6.1.67
   2-Oxoglutarate + L-Leucine <=> L-Glutamate + 4MOP  (cytosol)

3. L-Valine:2-oxoglutarate aminotransferase, EC 2.6.1.42, 2.6.1.6
   2-Oxoglutarate + L-Valine <=> L-Glutamate + 3-Methyl-2-oxobutanoate  (cytosol)

4. L-Isoleucine:2-oxoglutarate aminotransferase, EC 2.6.1.42
   2-Oxoglutarate + L-Isoleucine <=> L-Glutamate + 3MOP  (cytosol)

5. rxn07434, EC 1.2.4.4
   TPP + H+ + 3MOP => CO2 + 2-Methyl-1-hydroxybutyl-TPP  (cytosol)

6. rxn07435, EC 1.2.4.4
   Lipoamide + 2-Methyl-1-hydroxybutyl-TPP => TPP + S-(2-Methylbutanoyl)-dihydrolipoamide-E  (cytosol)

7. rxn07430, EC 1.2.4.4
   TPP + H+ + 3-Methyl-2-oxobutanoate => CO2 + 2-Methyl-1-hydroxypropyl-TPP  (cytosol)

8. rxn07431, EC 1.2.4.4
   Lipoamide + 2-Methyl-1-hydroxypropyl-TPP => TPP + S-(2-Methylpropionyl)-dihydrolipoamide  (cytosol)

9. rxn07432, EC 1.2.4.4
   TPP + H+ + 4MOP => CO2 + 3-Methyl-1-hydroxybutyl-TPP  (cytosol)

10. rxn07433, EC 1.2.4.4
   Lipoamide + 3-Methyl-1-hydroxybutyl-TPP => TPP + S-(3-Methylbutanoyl)-dihydrolipoamide-E  (cytosol)

11. Propanoyl-CoA:carbon-dioxide ligase (ADP-forming), EC 6.4.1.3
   ATP + Propionyl-CoA + H2CO3 => ADP + Phosphate + H+ + D-methylmalonyl-CoA  (cytosol)

12. (R)-2-Methyl-3-oxopropanoyl-CoA 2-epimerase, EC 5.1.99.1
   L-methylmalonyl-CoA <=> D-methylmalonyl-CoA  (cytosol)

13. (S)-Methylmalonate semialdehyde:NAD+ oxidoreductase, EC 1.2.1.3
   H2O + NAD + 3-Oxo-2-methylpropanoate => NADH + 2 H+ + Methylmalonate  (cytosol)

14. 3-Methylbutanoyl-CoA:(acceptor) 2,3-oxidoreductase, EC 1.3.99.3, 1.3.99.10
   FADH2 + Dimethylacryloyl-CoA => FAD + Isovaleryl-CoA  (cytosol)

15. 3-Methylcrotonoyl-CoA:carbon-dioxide ligase (ADP-forming), EC 6.4.1.4
   ATP + H2CO3 + Dimethylacryloyl-CoA <=> ADP + Phosphate + H+ + 3-Methylglutaconyl-CoA  (cytosol)

Subsystem: Valine, leucine and isoleucine degradation